# Cardiolipin Biosynthesis CL(18:1(11Z)/18:2(9Z,12Z)/18:1(9Z)/22:5(7Z,10Z,13Z,16Z,19Z)) (SMP0078883, PW079899)

Organism: Bos taurus
Category: Metabolic

## Summary
Cardiolipin (CL) is an important component of the inner mitochondrial membrane where it constitutes about 20% of the total lipid composition. It is essential for the optimal function of numerous enzymes that are involved in mitochondrial energy metabolism. (Wikipedia) Cardiolipin biosynthesis occurs mainly in the mitochondria, but there also exists an alternative synthesis route for CDP-diacylglycerol that takes place in the endoplasmic reticulum. This second route may supplement this pathway. All membrane-localized enzymes are coloured dark green in the image. First, dihydroxyacetone phosphate (or glycerone phosphate) from glycolysis is used by the cytosolic enzyme glycerol-3-phosphate dehydrogenase [NAD(+)] to synthesize sn-glycerol 3-phosphate. Second, the mitochondrial outer membrane enzyme glycerol-3-phosphate acyltransferase esterifies an acyl-group to the sn-1 position of sn-glycerol 3-phosphate to form 1-acyl-sn-glycerol 3-phosphate (lysophosphatidic acid or LPA). Third, the enzyme 1-acyl-sn-glycerol-3-phosphate acyltransferase converts LPA into phosphatidic acid (PA or 1,2-diacyl-sn-glycerol 3-phosphate) by esterifying an acyl-group to the sn-2 position of the glycerol backbone. PA is then transferred to the inner mitochondrial membrane to continue cardiolipin synthesis. Fourth, magnesium-dependent phosphatidate cytidylyltransferase catalyzes the conversion of PA into CDP-diacylglycerol. Fifth, CDP-diacylglycerol--glycerol-3-phosphate 3-phosphatidyltransferase synthesizes phosphatidylglycerophosphate (PGP). Sixth, phosphatidylglycerophosphatase and protein-tyrosine phosphatase dephosphorylates PGP to form phosphatidylglycerol (PG). Last, cardiolipin synthase catalyzes the synthesis of cardiolipin by transferring a phosphatidyl group from a second CDP-diacylglycerol to PG. It requires a divalent metal cation cofactor.

## Steps
1. NADH + Dihydroxyacetone phosphate + Hydrogen Ion => NAD + Glycerol 3-phosphate; enzyme: Glycerol-3-phosphate dehydrogenase [NAD(+)], cytoplasmic (GPD1)
2. Glycerol 3-phosphate + cis-Vaccenoyl-CoA => Coenzyme A + LPA(18:1(11Z)/0:0); enzyme: Dihydroxyacetone phosphate acyltransferase (GNPAT)
3. Linoleoyl-CoA + LPA(18:1(11Z)/0:0) => Coenzyme A + PA(18:1(11Z)/18:2(9Z,12Z)); enzyme: 1-acyl-sn-glycerol-3-phosphate acyltransferase delta (AGPAT4)
4. Transport: PA(18:1(11Z)/18:2(9Z,12Z)) [Mitochondrial Outer Membrane] => PA(18:1(11Z)/18:2(9Z,12Z)) [Mitochondrial Inner Membrane]
5. PA(18:1(11Z)/18:2(9Z,12Z)) + Cytidine triphosphate => CDP-DG(18:1(11Z)/18:2(9Z,12Z)) + Pyrophosphate; enzyme: Phosphatidate cytidylyltransferase 2 (CDS2); EC 2.7.7.41
6. CDP-DG(18:1(11Z)/18:2(9Z,12Z)) + Glycerol 3-phosphate => Cytidine monophosphate + PGP(18:1(11Z)/18:2(9Z,12Z)); enzyme: CDP-diacylglycerol--glycerol-3-phosphate 3-phosphatidyltransferase, mitochondrial (PGS1); EC 2.7.8.5
7. PGP(18:1(11Z)/18:2(9Z,12Z)) + Water => PG(18:1(11Z)/18:2(9Z,12Z)) + Phosphate; enzyme: Protein tyrosine phosphatase, mitochondrial 1 (PTPMT1)
8. CDP-DG(18:1(9Z)/22:5(7Z,10Z,13Z,16Z,19Z)) + PG(18:1(11Z)/18:2(9Z,12Z)) => Cytidine monophosphate + CL(18:1(11Z)/18:2(9Z,12Z)/18:1(9Z)/22:5(7Z,10Z,13Z,16Z,19Z)); enzyme: CRLS1 protein (CRLS1)

## Linked pathways
Glycolysis via Dihydroxyacetone phosphate

## Proteins
Glycerol-3-phosphate dehydrogenase [NAD(+)], cytoplasmic (GPD1, Q5EA88); Phosphatidate cytidylyltransferase 2 (CDS2, A0JNC1); Dihydroxyacetone phosphate acyltransferase (GNPAT, A4IF87); CDP-diacylglycerol--glycerol-3-phosphate 3-phosphatidyltransferase, mitochondrial (PGS1, Q2KJ28); CRLS1 protein (CRLS1, A5PJS7); Protein tyrosine phosphatase, mitochondrial 1 (PTPMT1, Q2NKZ7); 1-acyl-sn-glycerol-3-phosphate acyltransferase delta (AGPAT4, Q5E9R2)

## Metabolites
CDP-DG(18:1(11Z)/18:2(9Z,12Z)); CDP-DG(18:1(9Z)/22:5(7Z,10Z,13Z,16Z,19Z)); CL(18:1(11Z)/18:2(9Z,12Z)/18:1(9Z)/22:5(7Z,10Z,13Z,16Z,19Z)); Coenzyme A; Cytidine monophosphate; Cytidine triphosphate; Dihydroxyacetone phosphate; Glycerol 3-phosphate; Hydrogen Ion; LPA(18:1(11Z)/0:0); Linoleoyl-CoA; NAD; NADH; PA(18:1(11Z)/18:2(9Z,12Z)); PG(18:1(11Z)/18:2(9Z,12Z)); PGP(18:1(11Z)/18:2(9Z,12Z)); Phosphate; Pyrophosphate; Water; cis-Vaccenoyl-CoA